One subsystem of KBase model GCF_001886695.1, a genome-scale metabolic model of Aurantiacibacter gangjinensis: 5 reactions and 6 genes.
The model file names no subsystems; reactions are grouped by the subsystem or pathway that their identifiers have in BiGG, VMH, KEGG or MetaCyc, so a group may be only a fragment of its pathway.

1. Biotin synthase, EC 2.8.1.6
   S-Adenosyl-L-methionine + S + Dethiobiotin -> L-Methionine + H+ + BIOT + 5'-Deoxyadenosine  (cytosol)
   Genes: BMF35_RS12560

2. 2C-methyl-D-erythritol 2,4 cyclodiphosphate dehydratase
   NADH + H+ + 2-C-methyl-D-erythritol2-4-cyclodiphosphate -> H2O + NAD + 1-Hydroxy-2-methyl-2-butenyl 4-diphosphate  (cytosol)
   Genes: BMF35_RS12375

3. thiazole phosphate synthesis
   ATP + L-Tyrosine + L-Cysteine + 1-deoxy-D-xylulose5-phosphate -> H2O + CO2 + PPi + AMP + L-Alanine + 2 H+ + 4-Methyl-5--2-phosphoethyl-thiazole + 4-Hydroxy-benzylalcohol  (cytosol)
   Genes: BMF35_RS01525 and BMF35_RS03235 and BMF35_RS11825 and BMF35_RS11820

4. 4-amino-2-methyl-5-phosphomethylpyrimidine synthetase
   H2O + NAD + AIR -> NADH + 2 Formate + 4 H+ + 4-Amino-5-phosphomethyl-2-methylpyrimidine  (cytosol)

5. S-adenosylmethione:2-demethylmenaquinone methyltransferase
   S-Adenosyl-L-methionine + 2-Demethylmenaquinone 8 -> S-Adenosyl-homocysteine + H+ + Menaquinone 8  (cytosol)

Genes: BMF35_RS12560, BMF35_RS12375, BMF35_RS01525, BMF35_RS03235, BMF35_RS11825, BMF35_RS11820

Subsystem: Cofactor and Prosthetic Group Biosynthesis